A KEGG organism pathway
Organism: Campylobacter subantarcticus LMG 24377 (Prokaryotes > Bacteria > Campylobacterota > Campylobacter)
Genes are placed on KEGG's reference pathway by orthology. The organism may not use every step.

Reaction sequence 1:
1) Pyruvate => (S)-2-Acetolactate. (S)-2-Acetolactate + CO2 <=> 2 Pyruvate (R00226, EC 2.2.1.6). Catalysed by acetolactate synthase I/II/III large subunit: ilvI (CSUB8523_0957); acetolactate synthase I/III small subunit: ilvH (CSUB8523_0956).
2) (S)-2-Acetolactate <=> 3-Hydroxy-3-methyl-2-oxobutanoic acid (R05071, EC 1.1.1.86). Catalysed by ketol-acid reductoisomerase: ilvC (CSUB8523_1220).
3) 3-Hydroxy-3-methyl-2-oxobutanoic acid => (R)-2,3-Dihydroxy-3-methylbutanoate. (R)-2,3-Dihydroxy-3-methylbutanoate + NADP+ <=> 3-Hydroxy-3-methyl-2-oxobutanoic acid + NADPH + H+ (R04440, EC 1.1.1.86). Catalysed by ketol-acid reductoisomerase: ilvC.
Alternative to steps 2-3: (S)-2-Acetolactate => (R)-2,3-Dihydroxy-3-methylbutanoate. (R)-2,3-Dihydroxy-3-methylbutanoate + NADP+ <=> (S)-2-Acetolactate + NADPH + H+ (R04439, EC 1.1.1.86). Catalysed by ketol-acid reductoisomerase: ilvC.
4) (R)-2,3-Dihydroxy-3-methylbutanoate => 3-Methyl-2-oxobutanoic acid. (R)-2,3-Dihydroxy-3-methylbutanoate <=> 3-Methyl-2-oxobutanoic acid + H2O (R04441, EC 4.2.1.9). Catalysed by dihydroxy-acid dehydratase: ilvD (CSUB8523_1853).
5) 3-Methyl-2-oxobutanoic acid <=> L-Valine. L-Valine + 2-Oxoglutarate <=> 3-Methyl-2-oxobutanoic acid + L-Glutamate (R01214, EC 2.6.1.42). Catalysed by branched-chain amino acid aminotransferase: ilvE (CSUB8523_1691).
6) New starting compound: 2-Oxobutanoate => (S)-2-Aceto-2-hydroxybutanoate. Pyruvate + 2-Oxobutanoate <=> (S)-2-Aceto-2-hydroxybutanoate + CO2 (R08648, EC 2.2.1.6). Catalysed by acetolactate synthase I/II/III large subunit: ilvI; acetolactate synthase I/III small subunit: ilvH.
7) (S)-2-Aceto-2-hydroxybutanoate <=> (R)-3-Hydroxy-3-methyl-2-oxopentanoate (R05069, EC 1.1.1.86). Catalysed by ketol-acid reductoisomerase: ilvC.
8) (R)-3-Hydroxy-3-methyl-2-oxopentanoate => (R)-2,3-Dihydroxy-3-methylpentanoate. (R)-2,3-Dihydroxy-3-methylpentanoate + NADP+ <=> (R)-3-Hydroxy-3-methyl-2-oxopentanoate + NADPH + H+ (R05068, EC 1.1.1.86). Catalysed by ketol-acid reductoisomerase: ilvC.
9) (R)-2,3-Dihydroxy-3-methylpentanoate => (S)-3-Methyl-2-oxopentanoic acid. (R)-2,3-Dihydroxy-3-methylpentanoate <=> (S)-3-Methyl-2-oxopentanoic acid + H2O (R05070, EC 4.2.1.9). Catalysed by dihydroxy-acid dehydratase: ilvD.
10) (S)-3-Methyl-2-oxopentanoic acid <=> L-Isoleucine. L-Isoleucine + 2-Oxoglutarate <=> (S)-3-Methyl-2-oxopentanoic acid + L-Glutamate (R02199, EC 2.6.1.42). Catalysed by branched-chain amino acid aminotransferase: ilvE.

Further reactions:
3-Methyl-2-oxobutanoic acid + Acetyl-CoA => alpha-Isopropylmalate. alpha-Isopropylmalate + CoA <=> Acetyl-CoA + 3-Methyl-2-oxobutanoic acid + H2O (R01213, EC 2.3.3.13). Catalysed by 2-isopropylmalate synthase: CSUB8523_0906.
L-Aspartate => 4-Phospho-L-aspartate. ATP + L-Aspartate <=> ADP + 4-Phospho-L-aspartate (R00480, EC 2.7.2.4). Catalysed by aspartate kinase: lysC (CSUB8523_0802).
4-Phospho-L-aspartate => L-Aspartate 4-semialdehyde. L-Aspartate 4-semialdehyde + Orthophosphate + NADP+ <=> 4-Phospho-L-aspartate + NADPH + H+ (R02291, EC 1.2.1.11). Catalysed by aspartate-semialdehyde dehydrogenase: asd (CSUB8523_0550).
Links 2-Oxoglutarate + L-Phenylalanine and L-Glutamate + Phenylpyruvate. L-Phenylalanine + 2-Oxoglutarate <=> Phenylpyruvate + L-Glutamate (R00694, EC 2.6.1.1). Catalysed by aspartate aminotransferase: aspB (CSUB8523_0608).
Links 2-Oxoglutarate + L-Tyrosine and L-Glutamate + 3-(4-Hydroxyphenyl)pyruvate. L-Tyrosine + 2-Oxoglutarate <=> 3-(4-Hydroxyphenyl)pyruvate + L-Glutamate (R00734, EC 2.6.1.1). Catalysed by aspartate aminotransferase: aspB.
2-Oxoglutarate => Succinyl-CoA. 2 Reduced ferredoxin + Succinyl-CoA + CO2 + 2 H+ <=> 2 Oxidized ferredoxin + 2-Oxoglutarate + CoA (R01197, EC 1.2.7.11, 1.2.7.3). Catalysed by 2-oxoglutarate/2-oxoacid ferredoxin oxidoreductase subunit alpha: oorA (CSUB8523_0960); 2-oxoglutarate/2-oxoacid ferredoxin oxidoreductase subunit beta: oorB (CSUB8523_0959); 2-oxoglutarate ferredoxin oxidoreductase subunit delta: oorD (CSUB8523_0961); 2-oxoglutarate ferredoxin oxidoreductase subunit gamma: oorC (CSUB8523_0958).
Pyruvate => Acetyl-CoA. 2 Reduced ferredoxin + Acetyl-CoA + CO2 + 2 H+ <=> 2 Oxidized ferredoxin + Pyruvate + CoA (R01196, EC 1.2.7.1, 1.2.7.11). Catalysed by 2-oxoglutarate/2-oxoacid ferredoxin oxidoreductase subunit alpha: oorA; 2-oxoglutarate/2-oxoacid ferredoxin oxidoreductase subunit beta: oorB; pyruvate-ferredoxin/flavodoxin oxidoreductase: por (CSUB8523_0406).
Pyruvate => Acetyl-CoA. Pyruvate + CoA + Oxidized flavodoxin <=> Acetyl-CoA + CO2 + Reduced flavodoxin (R10866, EC 1.2.8.1). Catalysed by pyruvate-ferredoxin/flavodoxin oxidoreductase: por.
2-Oxobutanoate <=> (S)-2-Aminobutanoate. (S)-2-Aminobutanoate + 2-Oxoglutarate <=> 2-Oxobutanoate + L-Glutamate (R10991, EC 2.6.1.42). Catalysed by branched-chain amino acid aminotransferase: ilvE.
Oxaloacetate <=> L-Aspartate. L-Aspartate + 2-Oxoglutarate <=> Oxaloacetate + L-Glutamate (R00355, EC 2.6.1.1). Catalysed by aspartate aminotransferase: aspB.
4-Methyl-2-oxopentanoate <=> L-Leucine. L-Leucine + 2-Oxoglutarate <=> 4-Methyl-2-oxopentanoate + L-Glutamate (R01090, EC 2.6.1.42). Catalysed by branched-chain amino acid aminotransferase: ilvE.
Links 2-Oxo-5-methylthiopentanoic acid and Homomethionine. 2-Oxo-5-methylthiopentanoic acid + L-Amino acid <=> Homomethionine + 2-Oxo acid (R08622, EC 2.6.1.-). Catalysed by branched-chain amino acid aminotransferase: ilvE.
Links 2-Oxo-6-methylthiohexanoic acid and Dihomomethionine. 2-Oxo-6-methylthiohexanoic acid + L-Amino acid <=> Dihomomethionine + 2-Oxo acid (R08626, EC 2.6.1.-). Catalysed by branched-chain amino acid aminotransferase: ilvE.

Name of this pathway: 2-Oxocarboxylic acid metabolism - Campylobacter subantarcticus LMG 24377
KEGG pathway csf01210
Class: Pathway map

2-Oxocarboxylic acids, also called 2-oxo acids and alpha-keto acids, are the most elementary set of metabolites that includes pyruvate (2-oxopropanoate), 2-oxobutanoate, oxaloacetate (2-oxosuccinate) and 2-oxoglutarate. This diagram illustrates the architecture of chain extension and modification reaction modules for 2-oxocarboxylic acids. The chain extension module RM001 is a tricarboxylic pathway where acetyl-CoA derived carbon is used to extend the chain length by one. The chain modification modules RM002 (including RM032) and RM033, together with a reductive amination step (RC00006 or RC00036), generate basic and branched-chain amino acids, respectively. The modification module RM030 is used in the biosynthesis of glucosinolates, a class of plant secondary metabolites, for conversion to oxime followed by addition of thio-glucose moiety. Furthermore, the chain extension from 2-oxoadipate to 2-oxosuberate is followed by coenzyme B biosynthesis in methonogenic archaea.

Modules complete in this genome:
Valine/isoleucine biosynthesis, pyruvate => valine / 2-oxobutanoate => isoleucine (M00019)
Pyruvate oxidation, pyruvate => acetyl-CoA (M00307)
